A KEGG organism pathway
Organism: Helicobacter pylori 51 (Prokaryotes > Bacteria > Campylobacterota > Helicobacter)
Derived from the reference map by orthology, which does not show that the pathway is active here.

[Reaction sequence 1]
1) L-Serine <=> O-Acetyl-L-serine. L-Serine + Acetyl-CoA <=> O-Acetyl-L-serine + CoA (R00586, EC 2.3.1.30). Catalysed by serine O-acetyltransferase: cysE (KHP_1107).
2) O-Acetyl-L-serine + Hydrogen sulfide => L-Cysteine. O-Acetyl-L-serine + Hydrogen sulfide <=> L-Cysteine + Acetate (R00897, EC 2.5.1.47). Catalysed by cysteine synthase: cysK (KHP_0110).

[Reaction sequence 2 (genes listed for only part of it)]
1) L-Aspartate => 4-Phospho-L-aspartate. ATP + L-Aspartate <=> ADP + 4-Phospho-L-aspartate (R00480, EC 2.7.2.4). Catalysed by aspartate kinase: lysC (KHP_1125).
2) 4-Phospho-L-aspartate => L-Aspartate 4-semialdehyde. L-Aspartate 4-semialdehyde + Orthophosphate + NADP+ <=> 4-Phospho-L-aspartate + NADPH + H+ (R02291, EC 1.2.1.11). Catalysed by aspartate-semialdehyde dehydrogenase: asd (KHP_1085).
3) L-Aspartate 4-semialdehyde <=> L-Homoserine. L-Homoserine + NAD+ <=> L-Aspartate 4-semialdehyde + NADH + H+ (R01773, EC 1.1.1.3). Catalysed by homoserine dehydrogenase: hom (KHP_0506). Alternatively: L-Homoserine + NADP+ <=> L-Aspartate 4-semialdehyde + NADPH + H+ (R01775, EC 1.1.1.3). Catalysed by homoserine dehydrogenase: hom.
4) L-Homoserine <=> O-Succinyl-L-homoserine. Reaction R01777. No gene is listed for this step.
5) O-Succinyl-L-homoserine => L-Cystathionine. Reaction R03260. No gene is listed for this step.
6) From the product of step 3: L-Homoserine => O-Phospho-L-homoserine. ATP + L-Homoserine <=> ADP + O-Phospho-L-homoserine (R01771, EC 2.7.1.39). Catalysed by homoserine kinase: thrB (KHP_0385).
7) O-Phospho-L-homoserine => L-Cystathionine. Reaction R13363. No gene is listed for this step.
8) L-Cystathionine => L-Homocysteine. L-Cystathionine + H2O <=> L-Homocysteine + Ammonia + Pyruvate (R01286, EC 4.4.1.13). Catalysed by cysteine-S-conjugate beta-lyase: metB (KHP_0109).
9) L-Homocysteine => L-Methionine. Reaction R00946 or R04405. No gene is listed for this step.

[Reaction sequence 3 (genes listed for only part of it)]
1) L-Methionine => S-Adenosyl-L-methionine. Orthophosphate + Diphosphate + S-Adenosyl-L-methionine <=> ATP + L-Methionine + H2O (R00177, EC 2.5.1.6). Catalysed by S-adenosylmethionine synthetase: metK (KHP_0196).
2) S-Adenosyl-L-methionine => S-Adenosyl-L-homocysteine. S-Adenosyl-L-methionine + DNA cytosine <=> S-Adenosyl-L-homocysteine + 5-Methylcytosine in DNA (R04858, EC 2.1.1.37). Catalysed by DNA (cytosine-5)-methyltransferase 1: ddeM (KHP_0060), hpy99XIM (KHP_0447), bsp6IM (KHP_1020), ddeM (KHP_1406).
3) S-Adenosyl-L-homocysteine => L-Homocysteine. Reaction R00192. No gene is listed for this step.
4) L-Serine + L-Homocysteine => L-Cystathionine. Reaction R01290. No gene is listed for this step.

[Further reactions]
  S-Adenosylmethioninamine => 5'-Methylthioadenosine. S-Adenosylmethioninamine + Putrescine <=> 5'-Methylthioadenosine + Spermidine (R01920, EC 2.5.1.16). Catalysed by spermidine synthase: speE (KHP_0495).
  5'-Methylthioadenosine => 5-Methylthio-D-ribose. 5'-Methylthioadenosine + H2O <=> Adenine + 5-Methylthio-D-ribose (R01401, EC 3.2.2.9). Catalysed by adenosylhomocysteine/aminodeoxyfutalosine nucleosidase: mtn (KHP_0093).
  S-Adenosyl-L-homocysteine => S-Ribosyl-L-homocysteine. S-Adenosyl-L-homocysteine + H2O <=> S-Ribosyl-L-homocysteine + Adenine (R00194, EC 3.2.2.9). Catalysed by adenosylhomocysteine/aminodeoxyfutalosine nucleosidase: mtn.
  S-Ribosyl-L-homocysteine => L-Homocysteine. S-Ribosyl-L-homocysteine <=> (S)-4,5-Dihydroxypentane-2,3-dione + L-Homocysteine (R01291, EC 4.4.1.21). Catalysed by S-ribosylhomocysteine lyase: luxS (KHP_0108).
  2-Oxobutanoate <=> (S)-2-Aminobutanoate. (S)-2-Aminobutanoate + 2-Oxoglutarate <=> 2-Oxobutanoate + L-Glutamate (R10991, EC 2.6.1.42). Catalysed by branched-chain amino acid aminotransferase: ilvE (KHP_1319).
  L-Cysteine <=> Pyruvate. L-Cysteine + H2O <=> Hydrogen sulfide + Pyruvate + Ammonia (R00782, EC 4.4.1.13). Catalysed by cysteine-S-conjugate beta-lyase: metB.
  3-Sulfino-L-alanine => 3-Sulfinylpyruvate. 3-Sulfino-L-alanine + 2-Oxoglutarate <=> 3-Sulfinylpyruvate + L-Glutamate (R02619, EC 2.6.1.1). Catalysed by aspartate aminotransferase: aspB (KHP_0651).
  L-Cysteine <=> Mercaptopyruvate. L-Cysteine + 2-Oxoglutarate <=> Mercaptopyruvate + Glutamate (R00896, EC 2.6.1.1). Catalysed by aspartate aminotransferase: aspB.
  L-Cysteate <=> 3-Sulfopyruvate. L-Cysteate + 2-Oxoglutarate <=> 3-Sulfopyruvate + L-Glutamate (R02433, EC 2.6.1.1). Catalysed by aspartate aminotransferase: aspB.
  L-Cystine => Thiocysteine. L-Cystine + H2O <=> Pyruvate + Ammonia + Thiocysteine (R02408, EC 4.4.1.13). Catalysed by cysteine-S-conjugate beta-lyase: metB.
  L-Serine => Dehydroalanine. L-Serine <=> Dehydroalanine + H2O (R00590, EC 4.3.1.17). Catalysed by L-serine dehydratase: sdaA (KHP_0131).
  3-Phosphonooxypyruvate <=> 3-Phospho-D-glycerate. 3-Phospho-D-glycerate + NAD+ <=> 3-Phosphonooxypyruvate + NADH + H+ (R01513, EC 1.1.1.95). Catalysed by D-3-phosphoglycerate dehydrogenase / 2-oxoglutarate reductase: serA (KHP_0959).
  O-Phospho-L-serine => L-Cysteine. O-Phospho-L-serine + Hydrogen sulfide <=> L-Cysteine + Orthophosphate (R07274, EC 2.5.1.47). Catalysed by cysteine synthase: cysK.

Name of this pathway: Cysteine and methionine metabolism - Helicobacter pylori 51
KEGG pathway hpd00270
Class: Metabolism > Amino acid metabolism

[Modules complete in this genome]
  Cysteine biosynthesis, serine => cysteine (M00021)
